S-methyl-5-thio-alpha-D-ribose 1-phosphate degradation III in an organism or community that the file does not name
Subsystem of BO (cumbof/muODE), a genome-scale metabolic model of an organism or community that the file does not name. It holds 3 reactions and 5 genes.

1. O-acetyl-L-homoserine:methanethiol 3-amino-3-carboxypropyltransferase, EC 2.5.1.49
   MTTL + O-Acetyl-L-homoserine → H+ + L-Methionine + Acetate  (cytosol)
   Genes: CP012938_1_1906 or CP012938_1_2333 or CP012938_1_4844

2. O-acetyl-L-homoserine:hydrogen sulfide S-(3-amino-3-carboxypropyl)transferase, EC 2.5.1.49
   O-Acetyl-L-homoserine + H2S → Homocysteine + Acetate  (cytosol)
   Genes: CP012938_1_1906 or CP012938_1_2333 or CP012938_1_4844

3. O3-acetyl-L-serine:thiosulfate 2-amino-2-carboxyethyltransferase (reducing, L-cysteine-forming), EC 2.5.1.49
   O-Acetyl-L-serine + H2S2O3 + trdrd → H+ + Acetate + L-Cysteine + Sulfite + trdox  (cytosol)
   Genes: CP012938_1_1879 or CP012938_1_1906 or CP012938_1_2333 or CP012938_1_3108 or CP012938_1_4844

Genes: CP012938_1_1906, CP012938_1_2333, CP012938_1_4844, CP012938_1_1879, CP012938_1_3108